Prokaryote_Universal (emmamglass/reconstructor): pseudomonine biosynthesis
Organism: an organism or community that the file does not name
3 reactions.
The model file names no subsystems; reactions are grouped by the subsystem or pathway that their identifiers have in BiGG, VMH, KEGG or MetaCyc, so a group may be only a fragment of its pathway.

1. rxn45991_c
   Salicyl-threonyl-PmsG ⇌ H2O + Salicylmethyloxazolinyl-PmsG  (cytosol)

2. rxn46753_c
   pre-pseudomonine ⇌ 2-hydroxy-N-[2-[2-(1H-imidazol-5-yl)ethyl]-5-methyl-3-oxo-1,2-oxazolidin-4-yl]benzamide  (cytosol)

3. rxn48121_c, EC 1.14.13.M66
   NADPH + O2 + H+ + Histamine → H2O + NADP + N-hydroxyhistamine  (cytosol)